phenylacetate degradation I (aerobic) in an organism or community that the file does not name
Subsystem of MJR8396C (wtscott31/megasphaera-mjr8396c-gem), a genome-scale metabolic model of an organism or community that the file does not name. It holds 42 reactions and 4 genes.

reaction | equation | compartment | EC | gene rule | PMID
rxn00598_c0: Succinyl-CoA:acetyl-CoA C-acyltransferase | CoA + 3-Oxoadipyl-CoA → Acetyl-CoA + Succinyl-CoA | cytosol | 2.3.1.16, 2.3.1.9 | KQ958188_1_35 or KQ958188_1_36 | -
rxn01451_c0: (S)-3-Hydroxybutanoyl-CoA:NAD+ oxidoreductase | NAD + (S)-3-Hydroxybutyryl-CoA ⇌ H+ + NADH + Acetoacetyl-CoA | cytosol | 1.1.1.35 | KQ958153_1_22 | -
rxn02181_c0: 3-Hydroxypropionyl-CoA hydro-lyase | 3-Hydroxypropanoyl-CoA ⇌ H2O + Acrylyl-CoA | cytosol | 4.2.1.116 | KQ958153_1_23 | -
rxn02888_c0: 3-Hydroxyisopentyl-CoA hydro-lyase | 3-Hydroxyisovaleryl-CoA ⇌ H2O + H+ + Dimethylacryloyl-CoA | cytosol | 4.2.1.17 | KQ958153_1_23 | -
rxn02911_c0: (S)-3-Hydroxydodecanoyl-CoA hydro-lyase | (S)-3-Hydroxydodecanoyl-CoA ⇌ H2O + (2E)-Dodecenoyl-CoA | cytosol | 4.2.1.74 | KQ958153_1_23 | -
rxn02934_c0: (2S,3S)-3-Hydroxy-2-methylbutanoyl-CoA hydro-liase | 2-methyl-3-hydroxy-butyryl-CoA ⇌ H2O + Tiglyl-CoA | cytosol | 4.2.1.150 | KQ958153_1_23 | -
rxn13450_c0: Enoyl-CoA-hydratase-1 | H2O + H+ + Tiglyl-CoA ⇌ 3-Hydroxy-2-methyl-butyryl-CoA | cytosol | 4.2.1.17 | KQ958153_1_23 | -
rxn02949_c0: (S)-3-Hydroxyisobutyryl-CoA hydro-lyase | H2O + Methacrylyl-CoA ⇌ (S)-3-Hydroxyisobutyryl-CoA | cytosol | 4.2.1.150 | KQ958153_1_23 | -
rxn03239_c0: (S)-3-Hydroxyhexadecanoyl-CoA:NAD+ oxidoreductase | NAD + (S)-3-Hydroxyhexadecanoyl-CoA ⇌ H+ + NADH + 3-Oxopalmitoyl-CoA | cytosol | 1.1.1.35 | KQ958153_1_22 | -
rxn03240_c0: (S)-3-Hydroxyhexadecanoyl-CoA hydro-lyase | (S)-3-Hydroxyhexadecanoyl-CoA ⇌ H2O + (2E)-Hexadecenoyl-CoA | cytosol | 4.2.1.74 | KQ958153_1_23 | -
rxn03242_c0: (S)-3-Hydroxydodecanoyl-CoA:NAD+ oxidoreductase | NAD + (S)-3-Hydroxydodecanoyl-CoA ⇌ H+ + NADH + 3-Oxododecanoyl-CoA | cytosol | 1.1.1.35 | KQ958153_1_22 | -
rxn03244_c0: (S)-Hydroxydecanoyl-CoA:NAD+ oxidoreductase | NAD + (S)-Hydroxydecanoyl-CoA ⇌ H+ + NADH + 3-Oxodecanoyl-CoA | cytosol | 1.1.1.35 | KQ958153_1_22 | -
rxn03245_c0: (S)-Hydroxydecanoyl-CoA hydro-lyase | (S)-Hydroxydecanoyl-CoA ⇌ H2O + (2E)-Decenoyl-CoA | cytosol | 4.2.1.74 | KQ958153_1_23 | -
rxn03246_c0: (S)-Hydroxyoctanoyl-CoA:NAD+ oxidoreductase | NAD + (S)-Hydroxyoctanoyl-CoA ⇌ H+ + NADH + 3-Oxooctanoyl-CoA | cytosol | 1.1.1.35 | KQ958153_1_22 | -
rxn03247_c0: (S)-Hydroxyoctanoyl-CoA hydro-lyase | (S)-Hydroxyoctanoyl-CoA ⇌ H2O + (2E)-Octenoyl-CoA | cytosol | 4.2.1.74 | KQ958153_1_23 | -
rxn03249_c0: (S)-Hydroxyhexanoyl-CoA:NAD+ oxidoreductase | NAD + (S)-Hydroxyhexanoyl-CoA ⇌ H+ + NADH + 3-Oxohexanoyl-CoA | cytosol | 1.1.1.35 | KQ958153_1_22 | -
rxn03250_c0: (S)-Hydroxyhexanoyl-CoA hydro-lyase | (S)-Hydroxyhexanoyl-CoA ⇌ H2O + (2E)-Hexenoyl-CoA | cytosol | 4.2.1.74 | KQ958153_1_23 | -
rxn03287_c0: 3alpha,7alpha,24-trihydroxy-5beta-cholestanoyl-CoA:NAD+ oxidoreductase | NAD + 3alpha,7alpha,24-Trihydroxy-5beta-cholestanoyl-CoA ⇌ H+ + NADH + 3alpha,7alpha-Dihydroxy-5beta-24-oxocholestanoyl-CoA | cytosol | 1.1.1.35 | KQ958153_1_22 | -
rxn03289_c0: 3alpha,7alpha,12alpha,24-tetrahydroxy-5beta-cholestanoyl-CoA:NAD+ oxidoreductase | NAD + 3alpha,7alpha,12alpha,24-Tetrahydroxy-5beta-cholestanoyl-CoA ⇌ H+ + NADH + 3alpha,7alpha,12alpha-Trihydroxy-5beta-24-oxocholestanoyl-CoA | cytosol | 1.1.1.35 | KQ958153_1_22 | -
rxn15495_c0: 3alpha,7alpha,12alpha,24-tetrahydroxy-5beta-cholestanoyl-CoA:NAD+ oxidoreductase | NAD + (24R,25R)-3alpha,7alpha,12alpha,24-Tetrahydroxy-5beta-cholestan-26- oyl-CoA ⇌ H+ + NADH + 3alpha,7alpha,12alpha-Trihydroxy-5beta-24-oxocholestanoyl-CoA | cytosol | 1.1.1.35 | KQ958153_1_22 | -
rxn03860_c0: (3S)-3-Hydroxyacyl-CoA:NAD+ oxidoreductase | NAD + (Hydroxymethylphenyl)succinyl-CoA ⇌ H+ + NADH + Benzoylsuccinyl-CoA | cytosol | 1.1.1.35 | KQ958153_1_22 | -
rxn04274_c0: cis-2-Methyl-5-isopropylhexa-2,5-dienoyl-CoA hydro-lyase | H2O + cis-2-Methyl-5-isopropylhexa-2,5-dienoyl-CoA ⇌ 3-Hydroxy-2,6-dimethyl-5-methylene-heptanoyl-CoA | cytosol | 4.2.1.17 | KQ958153_1_23 | -
rxn04275_c0: trans-2-Methyl-5-isopropylhexa-2,5-dienoyl-CoA hydro-lyase | H2O + trans-2-Methyl-5-isopropylhexa-2,5-dienoyl-CoA ⇌ 3-Hydroxy-2,6-dimethyl-5-methylene-heptanoyl-CoA | cytosol | 4.2.1.17 | KQ958153_1_23 | -
rxn04750_c0: (S)-3-hydroxyacyl-CoA:NAD+ oxidoreductase | H+ + NADH + 3-Oxoadipyl-CoA → NAD + (3S)-3-Hydroxyadipyl-CoA | cytosol | 1.1.1.157 | KQ958153_1_22 | -
rxn04751_c0: (3S)-3-hydroxyacyl-CoA hydro-lyase | H2O + 5-Carboxy-2-pentenoyl-CoA ⇌ H+ + (3S)-3-Hydroxyadipyl-CoA | cytosol | 4.2.1.17 | KQ958153_1_23 | -
rxn06037_c0: (3S)-3-Hydroxyacyl-CoA:NAD+ oxidoreductase | NAD + (S)-3-Hydroxyacyl-CoA ⇌ H+ + NADH + 3-Oxoacyl-CoA | cytosol | 1.1.1.35 | KQ958153_1_22 | -
rxn06216_c0: (3S)-3-Hydroxyacyl-CoA hydro-lyase | (S)-3-Hydroxyacyl-CoA ⇌ H2O + trans-2-Enoyl-CoA | cytosol | 4.2.1.74 | KQ958153_1_23 | -
rxn06347_c0: (3R)-3-Hydroxyacyl-CoA hydro-lyase | (R)-3-Hydroxyacyl-CoA ⇌ H2O + cis-2,3-Dehydroacyl-CoA | cytosol | 4.2.1.17 | KQ958153_1_23 | -
rxn06777_c0: (S)-3-Hydroxytetradecanoyl-CoA:NAD+ oxidoreductase | H+ + NADH + 3-Oxotetradecanoyl-CoA → NAD + (S)-3-Hydroxytetradecanoyl-CoA | cytosol | 1.1.1.35 | KQ958153_1_22 | -
rxn03241_c0: (S)-3-Hydroxytetradecanoyl-CoA hydro-lyase | (S)-3-Hydroxytetradecanoyl-CoA ⇌ H2O + (2E)-Tetradecenoyl-CoA | cytosol | 4.2.1.74 | KQ958153_1_23 | -
rxn07679_c0: rxn07679 | 3-Hydroxy-OPC8-CoA ⇌ H2O + trans-2-Enoyl-OPC8-CoA | cytosol | 4.2.1.74 | KQ958153_1_23 | -
rxn07680_c0: rxn07680 | NAD + 3-Hydroxy-OPC8-CoA ⇌ H+ + NADH + 3-Oxo-OPC8-CoA | cytosol | 1.1.1.35 | KQ958153_1_22 | -
rxn07683_c0: rxn07683 | 3-Hydroxy-OPC6-CoA ⇌ H2O + trans-2-Enoyl-OPC6-CoA | cytosol | 4.2.1.74 | KQ958153_1_23 | -
rxn07684_c0: rxn07684 | NAD + 3-Hydroxy-OPC6-CoA ⇌ H+ + NADH + 3-Oxo-OPC6-CoA | cytosol | 1.1.1.35 | KQ958153_1_22 | -
rxn07687_c0: rxn07687 | 3-Hydroxy-OPC4-CoA ⇌ H2O + trans-2-Enoyl-OPC4-CoA | cytosol | 4.2.1.74 | KQ958153_1_23 | -
rxn07688_c0: rxn07688 | NAD + 3-Hydroxy-OPC4-CoA ⇌ H+ + NADH + 3-Oxo-OPC4-CoA | cytosol | 1.1.1.35 | KQ958153_1_22 | -
rxn07882_c0: 3-hydroxy-5-methylhex-4-enoyl-CoA hydro-lyase | H2O + (2E)-5-Methylhexa-2,4-dienoyl-CoA ⇌ 3-Hydroxy-5-methylhex-4-enoyl-CoA | cytosol | 4.2.1.17 | KQ958153_1_23 | -
rxn07883_c0: 3-hydroxy-5-methylhex-4-enoyl-CoA:NAD+ oxidoreductase | NAD + 3-Hydroxy-5-methylhex-4-enoyl-CoA ⇌ H+ + NADH + 5-Methyl-3-oxo-4-hexenoyl-CoA | cytosol | 1.1.1.35 | KQ958153_1_22 | -
rxn08413_c0: 3-hydroxyacyl-CoA dehydratase (3-hydroxyoctadecanoyl-CoA) | (S)-3-Hydroxyoctadecanoyl-CoA ⇌ H2O + (2E)-Octadecenoyl-CoA | cytosol | 4.2.1.17 | KQ958153_1_23 | -
rxn08700_c0: 3-hydroxyacyl-CoA dehydrogenase (3-oxooctadecanoyl-CoA) | NAD + (S)-3-Hydroxyoctadecanoyl-CoA → H+ + NADH + 3-Oxostearoyl-CoA | cytosol | 1.1.1.35 | KQ958153_1_22 | -
rxn11152_c0: Enoyl-CoA hydratase | H2O + H+ + Methacrylyl-CoA ⇌ 3-Hydroxyisobutyryl-CoA | cytosol | 4.2.1.17 | KQ958153_1_23 | -
rxn15510_c0: 3-Hydroxy-2-methylpropanoate:NAD+ oxidoreductase | NAD + (2R)-3-hydroxy-2-methylpropanoate ⇌ H+ + NADH + (2S)-2-methyl-3-oxopropanoate | cytosol | 1.1.1.35 | KQ958153_1_22 | -

Genes: KQ958188_1_35, KQ958188_1_36, KQ958153_1_22, KQ958153_1_23